# Fatty acid metabolism - Chelonia mydas (green sea turtle) (part 1 of 2)
KEGG pathway cmy01212
Organism: Chelonia mydas (green sea turtle) (Eukaryotes > Animals > Reptiles > Testudines)
Derived from the reference map by orthology, which does not show that the pathway is active here.
Class: Pathway map

## Fatty acid biosynthesis, elongation (module M00083, complete in this genome)
1. Acetyl-[acyl-carrier protein] + Malonyl-[acyl-carrier protein] => Acetoacetyl-[acp]. Acetyl-[acyl-carrier protein] + Malonyl-[acyl-carrier protein] <=> Acetoacetyl-[acp] + CO2 + Acyl-carrier protein (R04355, EC 2.3.1.179, 2.3.1.85). Catalysed by fatty acid synthase, animal type: FASN (102933656); 3-oxoacyl-[acyl-carrier-protein] synthase II: OXSM (102929849).
2. Acetoacetyl-[acp] => (3R)-3-Hydroxybutanoyl-[acyl-carrier protein]. (3R)-3-Hydroxybutanoyl-[acyl-carrier protein] + NADP+ <=> Acetoacetyl-[acp] + NADPH + H+ (R04533, EC 2.3.1.85, 1.1.1.-). Catalysed by fatty acid synthase, animal type: FASN; carbonyl reductase 4 / 3-oxoacyl-[acyl-carrier protein] reductase beta subunit: CBR4 (102931938).
3. (3R)-3-Hydroxybutanoyl-[acyl-carrier protein] => But-2-enoyl-[acyl-carrier protein]. (3R)-3-Hydroxybutanoyl-[acyl-carrier protein] <=> But-2-enoyl-[acyl-carrier protein] + H2O (R04428, EC 2.3.1.85, 4.2.1.-). Catalysed by fatty acid synthase, animal type: FASN; 3-hydroxyacyl-thioester dehydratase, animal type: HTD2 (114020856).
4. But-2-enoyl-[acyl-carrier protein] => Butyryl-[acp]. Butyryl-[acp] + NADP+ <=> But-2-enoyl-[acyl-carrier protein] + NADPH + H+ (R04430, EC 2.3.1.85, 1.3.1.-). Catalysed by fatty acid synthase, animal type: FASN; mitochondrial enoyl-[acyl-carrier protein] reductase / trans-2-enoyl-CoA reductase: MECR (102931172).
5. Butyryl-[acp] + Malonyl-[acyl-carrier protein] => 3-Oxohexanoyl-[acp]. Butyryl-[acp] + Malonyl-[acyl-carrier protein] <=> 3-Oxohexanoyl-[acp] + CO2 + Acyl-carrier protein (R04952, EC 2.3.1.179, 2.3.1.85). Catalysed by fatty acid synthase, animal type: FASN; 3-oxoacyl-[acyl-carrier-protein] synthase II: OXSM.
6. 3-Oxohexanoyl-[acp] => (3R)-3-Hydroxyhexanoyl-[acyl-carrier protein]. (3R)-3-Hydroxyhexanoyl-[acyl-carrier protein] + NADP+ <=> 3-Oxohexanoyl-[acp] + NADPH + H+ (R04953, EC 2.3.1.85, 1.1.1.-). Catalysed by fatty acid synthase, animal type: FASN; carbonyl reductase 4 / 3-oxoacyl-[acyl-carrier protein] reductase beta subunit: CBR4.
7. (3R)-3-Hydroxyhexanoyl-[acyl-carrier protein] => trans-Hex-2-enoyl-[acp]. (3R)-3-Hydroxyhexanoyl-[acyl-carrier protein] <=> trans-Hex-2-enoyl-[acp] + H2O (R04954, EC 2.3.1.85, 4.2.1.-). Catalysed by fatty acid synthase, animal type: FASN; 3-hydroxyacyl-thioester dehydratase, animal type: HTD2.
8. trans-Hex-2-enoyl-[acp] => Hexanoyl-[acp]. Hexanoyl-[acp] + NADP+ <=> trans-Hex-2-enoyl-[acp] + NADPH + H+ (R04956, EC 2.3.1.85, 1.3.1.-). Catalysed by fatty acid synthase, animal type: FASN; mitochondrial enoyl-[acyl-carrier protein] reductase / trans-2-enoyl-CoA reductase: MECR.
9. Hexanoyl-[acp] + Malonyl-[acyl-carrier protein] => 3-Oxooctanoyl-[acp]. Hexanoyl-[acp] + Malonyl-[acyl-carrier protein] <=> 3-Oxooctanoyl-[acp] + CO2 + Acyl-carrier protein (R04957, EC 2.3.1.179, 2.3.1.85). Catalysed by fatty acid synthase, animal type: FASN; 3-oxoacyl-[acyl-carrier-protein] synthase II: OXSM.
10. 3-Oxooctanoyl-[acp] => (3R)-3-Hydroxyoctanoyl-[acyl-carrier protein]. (3R)-3-Hydroxyoctanoyl-[acyl-carrier protein] + NADP+ <=> 3-Oxooctanoyl-[acp] + NADPH + H+ (R04536, EC 2.3.1.85, 1.1.1.-). Catalysed by fatty acid synthase, animal type: FASN; carbonyl reductase 4 / 3-oxoacyl-[acyl-carrier protein] reductase beta subunit: CBR4.
11. (3R)-3-Hydroxyoctanoyl-[acyl-carrier protein] => trans-Oct-2-enoyl-[acp]. (3R)-3-Hydroxyoctanoyl-[acyl-carrier protein] <=> trans-Oct-2-enoyl-[acp] + H2O (R04537, EC 2.3.1.85, 4.2.1.-). Catalysed by fatty acid synthase, animal type: FASN; 3-hydroxyacyl-thioester dehydratase, animal type: HTD2.
12. trans-Oct-2-enoyl-[acp] => Octanoyl-[acp]. Octanoyl-[acp] + NADP+ <=> trans-Oct-2-enoyl-[acp] + NADPH + H+ (R04959, EC 2.3.1.85, 1.3.1.-). Catalysed by fatty acid synthase, animal type: FASN; mitochondrial enoyl-[acyl-carrier protein] reductase / trans-2-enoyl-CoA reductase: MECR.
13. Octanoyl-[acp] + Malonyl-[acyl-carrier protein] => 3-Oxodecanoyl-[acp]. Octanoyl-[acp] + Malonyl-[acyl-carrier protein] <=> 3-Oxodecanoyl-[acp] + CO2 + Acyl-carrier protein (R04960, EC 2.3.1.179, 2.3.1.85). Catalysed by fatty acid synthase, animal type: FASN; 3-oxoacyl-[acyl-carrier-protein] synthase II: OXSM.
14. 3-Oxodecanoyl-[acp] => (3R)-3-Hydroxydecanoyl-[acyl-carrier protein]. (3R)-3-Hydroxydecanoyl-[acyl-carrier protein] + NADP+ <=> 3-Oxodecanoyl-[acp] + NADPH (R04534, EC 2.3.1.85, 1.1.1.-). Catalysed by fatty acid synthase, animal type: FASN; carbonyl reductase 4 / 3-oxoacyl-[acyl-carrier protein] reductase beta subunit: CBR4.
15. (3R)-3-Hydroxydecanoyl-[acyl-carrier protein] => trans-Dec-2-enoyl-[acp]. (3R)-3-Hydroxydecanoyl-[acyl-carrier protein] <=> trans-Dec-2-enoyl-[acp] + H2O (R04535, EC 2.3.1.85, 4.2.1.-). Catalysed by fatty acid synthase, animal type: FASN; 3-hydroxyacyl-thioester dehydratase, animal type: HTD2.
16. trans-Dec-2-enoyl-[acp] => Decanoyl-[acp]. Decanoyl-[acp] + NADP+ <=> trans-Dec-2-enoyl-[acp] + NADPH + H+ (R04962, EC 2.3.1.85, 1.3.1.-). Catalysed by fatty acid synthase, animal type: FASN; mitochondrial enoyl-[acyl-carrier protein] reductase / trans-2-enoyl-CoA reductase: MECR.
17. Decanoyl-[acp] + Malonyl-[acyl-carrier protein] => 3-Oxododecanoyl-[acp]. Decanoyl-[acp] + Malonyl-[acyl-carrier protein] <=> 3-Oxododecanoyl-[acp] + CO2 + Acyl-carrier protein (R04963, EC 2.3.1.179, 2.3.1.85). Catalysed by fatty acid synthase, animal type: FASN; 3-oxoacyl-[acyl-carrier-protein] synthase II: OXSM.
18. 3-Oxododecanoyl-[acp] => (3R)-3-Hydroxydodecanoyl-[acyl-carrier protein]. (3R)-3-Hydroxydodecanoyl-[acyl-carrier protein] + NADP+ <=> 3-Oxododecanoyl-[acp] + NADPH + H+ (R04964, EC 2.3.1.85, 1.1.1.-). Catalysed by fatty acid synthase, animal type: FASN; carbonyl reductase 4 / 3-oxoacyl-[acyl-carrier protein] reductase beta subunit: CBR4.
19. (3R)-3-Hydroxydodecanoyl-[acyl-carrier protein] => trans-Dodec-2-enoyl-[acp]. (3R)-3-Hydroxydodecanoyl-[acyl-carrier protein] <=> trans-Dodec-2-enoyl-[acp] + H2O (R04965, EC 2.3.1.85, 4.2.1.-). Catalysed by fatty acid synthase, animal type: FASN; 3-hydroxyacyl-thioester dehydratase, animal type: HTD2.
20. trans-Dodec-2-enoyl-[acp] => Dodecanoyl-[acyl-carrier protein]. Dodecanoyl-[acyl-carrier protein] + NADP+ <=> trans-Dodec-2-enoyl-[acp] + NADPH + H+ (R04725, EC 2.3.1.85, 1.3.1.-). Catalysed by fatty acid synthase, animal type: FASN; mitochondrial enoyl-[acyl-carrier protein] reductase / trans-2-enoyl-CoA reductase: MECR.
21. Dodecanoyl-[acyl-carrier protein] + Malonyl-[acyl-carrier protein] => 3-Oxotetradecanoyl-[acp]. Dodecanoyl-[acyl-carrier protein] + Malonyl-[acyl-carrier protein] <=> 3-Oxotetradecanoyl-[acp] + CO2 + Acyl-carrier protein (R04726, EC 2.3.1.179, 2.3.1.85). Catalysed by fatty acid synthase, animal type: FASN; 3-oxoacyl-[acyl-carrier-protein] synthase II: OXSM.
22. 3-Oxotetradecanoyl-[acp] => (3R)-3-Hydroxytetradecanoyl-[acyl-carrier protein]. (3R)-3-Hydroxytetradecanoyl-[acyl-carrier protein] + NADP+ <=> 3-Oxotetradecanoyl-[acp] + NADPH + H+ (R04566, EC 2.3.1.85, 1.1.1.-). Catalysed by fatty acid synthase, animal type: FASN; carbonyl reductase 4 / 3-oxoacyl-[acyl-carrier protein] reductase beta subunit: CBR4.
23. (3R)-3-Hydroxytetradecanoyl-[acyl-carrier protein] => trans-Tetradec-2-enoyl-[acp]. (3R)-3-Hydroxytetradecanoyl-[acyl-carrier protein] <=> trans-Tetradec-2-enoyl-[acp] + H2O (R04568, EC 2.3.1.85, 4.2.1.-). Catalysed by fatty acid synthase, animal type: FASN; 3-hydroxyacyl-thioester dehydratase, animal type: HTD2.
24. trans-Tetradec-2-enoyl-[acp] => Tetradecanoyl-[acp]. Tetradecanoyl-[acp] + NADP+ <=> trans-Tetradec-2-enoyl-[acp] + NADPH + H+ (R04967, EC 2.3.1.85, 1.3.1.-). Catalysed by fatty acid synthase, animal type: FASN; mitochondrial enoyl-[acyl-carrier protein] reductase / trans-2-enoyl-CoA reductase: MECR.
25. Tetradecanoyl-[acp] + Malonyl-[acyl-carrier protein] => 3-Oxohexadecanoyl-[acp]. Tetradecanoyl-[acp] + Malonyl-[acyl-carrier protein] <=> 3-Oxohexadecanoyl-[acp] + CO2 + Acyl-carrier protein (R04968, EC 2.3.1.179, 2.3.1.85). Catalysed by fatty acid synthase, animal type: FASN; 3-oxoacyl-[acyl-carrier-protein] synthase II: OXSM.
26. 3-Oxohexadecanoyl-[acp] => (3R)-3-Hydroxypalmitoyl-[acyl-carrier protein]. (3R)-3-Hydroxypalmitoyl-[acyl-carrier protein] + NADP+ <=> 3-Oxohexadecanoyl-[acp] + NADPH + H+ (R04543, EC 2.3.1.85, 1.1.1.-). Catalysed by fatty acid synthase, animal type: FASN; carbonyl reductase 4 / 3-oxoacyl-[acyl-carrier protein] reductase beta subunit: CBR4.
27. (3R)-3-Hydroxypalmitoyl-[acyl-carrier protein] => trans-Hexadec-2-enoyl-[acp]. (3R)-3-Hydroxypalmitoyl-[acyl-carrier protein] <=> trans-Hexadec-2-enoyl-[acp] + H2O (R04544, EC 2.3.1.85, 4.2.1.-). Catalysed by fatty acid synthase, animal type: FASN; 3-hydroxyacyl-thioester dehydratase, animal type: HTD2.
28. trans-Hexadec-2-enoyl-[acp] => Hexadecanoyl-[acp]. Hexadecanoyl-[acp] + NADP+ <=> trans-Hexadec-2-enoyl-[acp] + NADPH + H+ (R04970, EC 2.3.1.85, 1.3.1.-). Catalysed by fatty acid synthase, animal type: FASN; mitochondrial enoyl-[acyl-carrier protein] reductase / trans-2-enoyl-CoA reductase: MECR.

## beta-Oxidation (module M00087, complete in this genome)
1. Palmitoyl-CoA => trans-Hexadec-2-enoyl-CoA. Palmitoyl-CoA + FAD <=> trans-Hexadec-2-enoyl-CoA + FADH2 (R01279, EC 1.3.3.6, 1.3.8.7, 1.3.8.8, 1.3.8.9). Catalysed by acyl-CoA oxidase: ACOX1 (102942495), ACOX3 (102945590); acyl-CoA dehydrogenase: ACADM (102940018); long-chain-acyl-CoA dehydrogenase: ACADL (102941001); very long chain acyl-CoA dehydrogenase: ACADVL (102938508).
2. trans-Hexadec-2-enoyl-CoA <=> (S)-3-Hydroxyhexadecanoyl-CoA. (S)-3-Hydroxyhexadecanoyl-CoA <=> trans-Hexadec-2-enoyl-CoA + H2O (R04738, EC 4.2.1.17). Catalysed by enoyl-CoA hydratase: ECHS1 (102934831); enoyl-CoA hydratase / 3-hydroxyacyl-CoA dehydrogenase / 3,2-trans-enoyl-CoA isomerase: EHHADH (102939101); enoyl-CoA hydratase / long-chain 3-hydroxyacyl-CoA dehydrogenase: HADHA (102938765).
3. (S)-3-Hydroxyhexadecanoyl-CoA <=> 3-Oxopalmitoyl-CoA. (S)-3-Hydroxyhexadecanoyl-CoA + NAD+ <=> 3-Oxopalmitoyl-CoA + NADH + H+ (R04737, EC 1.1.1.211, 1.1.1.35). Catalysed by 3-hydroxyacyl-CoA dehydrogenase: HADH (102929959); enoyl-CoA hydratase / 3-hydroxyacyl-CoA dehydrogenase / 3,2-trans-enoyl-CoA isomerase: EHHADH; enoyl-CoA hydratase / long-chain 3-hydroxyacyl-CoA dehydrogenase: HADHA.
4. 3-Oxopalmitoyl-CoA <=> Tetradecanoyl-CoA + Acetyl-CoA. Tetradecanoyl-CoA + Acetyl-CoA <=> CoA + 3-Oxopalmitoyl-CoA (R03991, EC 2.3.1.16). Catalysed by acetyl-CoA acyltransferase 2: ACAA2 (102938453); acetyl-CoA acyltransferase: HADHB (102938987); acetyl-CoA acyltransferase 1: ACAA1 (102932084).
5. Tetradecanoyl-CoA => trans-Tetradec-2-enoyl-CoA. Tetradecanoyl-CoA + FAD <=> trans-Tetradec-2-enoyl-CoA + FADH2 (R03990, EC 1.3.3.6, 1.3.8.7, 1.3.8.8, 1.3.8.9). Catalysed by acyl-CoA oxidase: ACOX1, ACOX3; acyl-CoA dehydrogenase: ACADM; long-chain-acyl-CoA dehydrogenase: ACADL; very long chain acyl-CoA dehydrogenase: ACADVL.
6. trans-Tetradec-2-enoyl-CoA <=> (S)-3-Hydroxytetradecanoyl-CoA. (S)-3-Hydroxytetradecanoyl-CoA <=> trans-Tetradec-2-enoyl-CoA + H2O (R04740, EC 4.2.1.17). Catalysed by enoyl-CoA hydratase: ECHS1; enoyl-CoA hydratase / 3-hydroxyacyl-CoA dehydrogenase / 3,2-trans-enoyl-CoA isomerase: EHHADH; enoyl-CoA hydratase / long-chain 3-hydroxyacyl-CoA dehydrogenase: HADHA.
7. (S)-3-Hydroxytetradecanoyl-CoA <=> 3-Oxotetradecanoyl-CoA. (S)-3-Hydroxytetradecanoyl-CoA + NAD+ <=> 3-Oxotetradecanoyl-CoA + NADH (R04739, EC 1.1.1.211, 1.1.1.35). Catalysed by 3-hydroxyacyl-CoA dehydrogenase: HADH; enoyl-CoA hydratase / 3-hydroxyacyl-CoA dehydrogenase / 3,2-trans-enoyl-CoA isomerase: EHHADH; enoyl-CoA hydratase / long-chain 3-hydroxyacyl-CoA dehydrogenase: HADHA.
8. 3-Oxotetradecanoyl-CoA <=> Lauroyl-CoA + Acetyl-CoA. Lauroyl-CoA + Acetyl-CoA <=> CoA + 3-Oxotetradecanoyl-CoA (R03858, EC 2.3.1.16). Catalysed by acetyl-CoA acyltransferase 2: ACAA2; acetyl-CoA acyltransferase: HADHB; acetyl-CoA acyltransferase 1: ACAA1.
9. Lauroyl-CoA => 2-trans-Dodecenoyl-CoA. Lauroyl-CoA + FAD <=> 2-trans-Dodecenoyl-CoA + FADH2 (R03857, EC 1.3.3.6, 1.3.8.7, 1.3.8.8). Catalysed by acyl-CoA oxidase: ACOX1, ACOX3; acyl-CoA dehydrogenase: ACADM; long-chain-acyl-CoA dehydrogenase: ACADL.
10. 2-trans-Dodecenoyl-CoA <=> (S)-3-Hydroxydodecanoyl-CoA. (S)-3-Hydroxydodecanoyl-CoA <=> 2-trans-Dodecenoyl-CoA + H2O (R04170, EC 4.2.1.17). Catalysed by enoyl-CoA hydratase: ECHS1; enoyl-CoA hydratase / 3-hydroxyacyl-CoA dehydrogenase / 3,2-trans-enoyl-CoA isomerase: EHHADH; enoyl-CoA hydratase / long-chain 3-hydroxyacyl-CoA dehydrogenase: HADHA.
11. (S)-3-Hydroxydodecanoyl-CoA <=> 3-Oxododecanoyl-CoA. (S)-3-Hydroxydodecanoyl-CoA + NAD+ <=> 3-Oxododecanoyl-CoA + NADH + H+ (R04741, EC 1.1.1.211, 1.1.1.35). Catalysed by 3-hydroxyacyl-CoA dehydrogenase: HADH; enoyl-CoA hydratase / 3-hydroxyacyl-CoA dehydrogenase / 3,2-trans-enoyl-CoA isomerase: EHHADH; enoyl-CoA hydratase / long-chain 3-hydroxyacyl-CoA dehydrogenase: HADHA.
12. 3-Oxododecanoyl-CoA <=> Decanoyl-CoA + Acetyl-CoA. Decanoyl-CoA + Acetyl-CoA <=> CoA + 3-Oxododecanoyl-CoA (R04742, EC 2.3.1.16). Catalysed by acetyl-CoA acyltransferase 2: ACAA2; acetyl-CoA acyltransferase: HADHB; acetyl-CoA acyltransferase 1: ACAA1.
13. Decanoyl-CoA => trans-Dec-2-enoyl-CoA. Decanoyl-CoA + FAD <=> trans-Dec-2-enoyl-CoA + FADH2 (R04754, EC 1.3.3.6, 1.3.8.7, 1.3.8.8). Catalysed by acyl-CoA oxidase: ACOX1, ACOX3; acyl-CoA dehydrogenase: ACADM; long-chain-acyl-CoA dehydrogenase: ACADL.
14. trans-Dec-2-enoyl-CoA <=> (S)-Hydroxydecanoyl-CoA. (S)-Hydroxydecanoyl-CoA <=> trans-Dec-2-enoyl-CoA + H2O (R04744, EC 4.2.1.17). Catalysed by enoyl-CoA hydratase: ECHS1; enoyl-CoA hydratase / 3-hydroxyacyl-CoA dehydrogenase / 3,2-trans-enoyl-CoA isomerase: EHHADH; enoyl-CoA hydratase / long-chain 3-hydroxyacyl-CoA dehydrogenase: HADHA.
15. (S)-Hydroxydecanoyl-CoA <=> 3-Oxodecanoyl-CoA. (S)-Hydroxydecanoyl-CoA + NAD+ <=> 3-Oxodecanoyl-CoA + NADH + H+ (R04743, EC 1.1.1.211, 1.1.1.35). Catalysed by 3-hydroxyacyl-CoA dehydrogenase: HADH; enoyl-CoA hydratase / 3-hydroxyacyl-CoA dehydrogenase / 3,2-trans-enoyl-CoA isomerase: EHHADH; enoyl-CoA hydratase / long-chain 3-hydroxyacyl-CoA dehydrogenase: HADHA.
16. 3-Oxodecanoyl-CoA <=> Octanoyl-CoA + Acetyl-CoA. Octanoyl-CoA + Acetyl-CoA <=> CoA + 3-Oxodecanoyl-CoA (R03778, EC 2.3.1.16). Catalysed by acetyl-CoA acyltransferase 2: ACAA2; acetyl-CoA acyltransferase: HADHB; acetyl-CoA acyltransferase 1: ACAA1.
17. Octanoyl-CoA => trans-Oct-2-enoyl-CoA. Octanoyl-CoA + FAD <=> trans-Oct-2-enoyl-CoA + FADH2 (R03777, EC 1.3.3.6, 1.3.8.7, 1.3.8.8). Catalysed by acyl-CoA oxidase: ACOX1, ACOX3; acyl-CoA dehydrogenase: ACADM; long-chain-acyl-CoA dehydrogenase: ACADL.
18. trans-Oct-2-enoyl-CoA <=> (S)-3-Hydroxyoctanoyl-CoA. (S)-3-Hydroxyoctanoyl-CoA <=> trans-Oct-2-enoyl-CoA + H2O (R04746, EC 4.2.1.17). Catalysed by enoyl-CoA hydratase: ECHS1; enoyl-CoA hydratase / 3-hydroxyacyl-CoA dehydrogenase / 3,2-trans-enoyl-CoA isomerase: EHHADH; enoyl-CoA hydratase / long-chain 3-hydroxyacyl-CoA dehydrogenase: HADHA.
19. (S)-3-Hydroxyoctanoyl-CoA <=> 3-Oxooctanoyl-CoA. (S)-3-Hydroxyoctanoyl-CoA + NAD+ <=> 3-Oxooctanoyl-CoA + NADH + H+ (R04745, EC 1.1.1.211, 1.1.1.35). Catalysed by 3-hydroxyacyl-CoA dehydrogenase: HADH; enoyl-CoA hydratase / 3-hydroxyacyl-CoA dehydrogenase / 3,2-trans-enoyl-CoA isomerase: EHHADH; enoyl-CoA hydratase / long-chain 3-hydroxyacyl-CoA dehydrogenase: HADHA.
20. 3-Oxooctanoyl-CoA <=> Hexanoyl-CoA + Acetyl-CoA. Hexanoyl-CoA + Acetyl-CoA <=> CoA + 3-Oxooctanoyl-CoA (R04747, EC 2.3.1.16). Catalysed by acetyl-CoA acyltransferase 2: ACAA2; acetyl-CoA acyltransferase: HADHB; acetyl-CoA acyltransferase 1: ACAA1.
21. Hexanoyl-CoA => trans-Hex-2-enoyl-CoA. Hexanoyl-CoA + FAD <=> trans-Hex-2-enoyl-CoA + FADH2 (R04751, EC 1.3.3.6, 1.3.8.1, 1.3.8.5, 1.3.8.7, 1.3.8.8). Catalysed by acyl-CoA oxidase: ACOX1, ACOX3; butyryl-CoA dehydrogenase: ACADS (102946552); acyl-CoA dehydrogenase: ACADM; long-chain-acyl-CoA dehydrogenase: ACADL; short-chain 2-methylacyl-CoA dehydrogenase: ACADSB (102942130).
22. trans-Hex-2-enoyl-CoA <=> (S)-Hydroxyhexanoyl-CoA. (S)-Hydroxyhexanoyl-CoA <=> trans-Hex-2-enoyl-CoA + H2O (R04749, EC 4.2.1.17). Catalysed by enoyl-CoA hydratase: ECHS1; enoyl-CoA hydratase / 3-hydroxyacyl-CoA dehydrogenase / 3,2-trans-enoyl-CoA isomerase: EHHADH; enoyl-CoA hydratase / long-chain 3-hydroxyacyl-CoA dehydrogenase: HADHA.
23. (S)-Hydroxyhexanoyl-CoA <=> 3-Oxohexanoyl-CoA. (S)-Hydroxyhexanoyl-CoA + NAD+ <=> 3-Oxohexanoyl-CoA + NADH + H+ (R04748, EC 1.1.1.211, 1.1.1.35). Catalysed by 3-hydroxyacyl-CoA dehydrogenase: HADH; enoyl-CoA hydratase / 3-hydroxyacyl-CoA dehydrogenase / 3,2-trans-enoyl-CoA isomerase: EHHADH; enoyl-CoA hydratase / long-chain 3-hydroxyacyl-CoA dehydrogenase: HADHA.
24. 3-Oxohexanoyl-CoA <=> Butanoyl-CoA + Acetyl-CoA. Acetyl-CoA + Butanoyl-CoA <=> CoA + 3-Oxohexanoyl-CoA (R01177, EC 2.3.1.16, 2.3.1.9). Catalysed by acetyl-CoA C-acetyltransferase: ACAT1 (102935749), ACAT2 (102937367); acetyl-CoA acyltransferase 2: ACAA2; acetyl-CoA acyltransferase: HADHB; acetyl-CoA acyltransferase 1: ACAA1.
